Alkaloid biosynthesis I in Arabidopsis thaliana
Subsystem of AraGEM (desmondlun/MOST), a genome-scale metabolic model of Arabidopsis thaliana. It holds 3 reactions.

- L-Tyrosine + 2-Oxoglutarate_c ⇌ 3-(4-Hydroxyphenyl)pyruvate + L-Glutamate_c in the cytosol. aspartate aminotransferase, cytoplasmic isozyme 2 / transaminase A (ASP4) (EC 2.6.1.57), no gene assigned.
- 3-(4-Hydroxyphenyl)pyruvate → 4-Hydroxyphenylacetaldehyde + CO2_c in the cytosol. 2,3-biphosphoglycerate-independent phosphoglycerate mutase family protein / phosphoglyceromutase family protein (EC 4.1.1.80), no gene assigned.
- L-Tyrosine → Tyramine + CO2_c in the cytosol. tyrosine decarboxylase, putative (EC 4.1.1.28), no gene assigned.